Fatty Acid Degradation in Burkholderia gladioli
Subsystem of Burkholderia.gladioli_21_model (LanCong07/maize), a genome-scale metabolic model of Burkholderia gladioli. It holds 4 reactions and 1 gene.
The model file names no subsystems; reactions are grouped by the subsystem or pathway that their identifiers have in BiGG, VMH, KEGG or MetaCyc, so a group may be only a fragment of its pathway.

1. Acyl-CoA dehydrogenase (butanoyl-CoA), EC 1.3.1.44, 1.3.1.9, 1.3.99.2
   Crotonoyl-CoA + H+ + NADH => Butanoyl-CoA + NAD+  (cytosol)
   Genes: bin4_fa_52

2. Acyl-CoA dehydrogenase (hexanoyl-CoA), EC 1.3.1.44
   H+ + Trans-Hex-2-enoyl-CoA + NADH <=> Hexanoyl-CoA (n-C6:0CoA) + NAD+  (cytosol)
   Genes: bin4_fa_52

3. Acyl-CoA dehydrogenase (octanoyl-CoA), EC 1.3.99.3
   NAD+ + Octanoyl-CoA (n-C8:0CoA) <=> H+ + NADH + Trans-Oct-2-enoyl-CoA  (cytosol)
   Genes: bin4_fa_52

4. Acyl-CoA dehydrogenase (tetradecanoyl-CoA), EC 1.3.99.3
   NAD+ + Tetradecanoyl-CoA (n-C14:0CoA) <=> H+ + NADH + Trans-Tetradec-2-enoyl-CoA  (cytosol)
   Genes: bin4_fa_52